Alanine and aspartate metabolism in Acinetobacter baumannii AB TG2030
Subsystem of AGORA2 Acinetobacter baumannii AB TG2030, a genome-scale metabolic model of Acinetobacter baumannii AB TG2030, version 2.01. It holds 10 reactions and 18 genes.

reaction | equation | compartment | EC | gene rule | PMID
ALAR: Alanine Racemase | L-alanine ⇌ D-alanine | cytosol | 5.1.1.1 | 1221279.3.516.peg or 1221279.3.2673.peg | -
ALAALA: D-alanine--D-alanine ligase (EC 6.3.2.4) | 2 D-alanine + ATP → ADP + D-Alanyl-D-alanine + H+ + phosphate | cytosol | 6.3.2.4 | - | -
DAAD: D-Amino acid dehydrogenase | D-alanine + FAD + H2O → FADH2 + Ammonium + Pyruvate | cytosol | 1.4.99.1 | B776_RS0108395 or B776_RS0113975 | -
L_ALAOPAT: ala-L[c]:3-oxopropanoate aminotransferase | 2-methyl-3-oxopropanoate + L-alanine ⇌ (S)-3-aminoisobutyric acid + Pyruvate | cytosol | 2.6.1.18 | B776_RS0102470 | -
ARGSL: Argininosuccinate Lyase | N(omega)-(L-Arginino)succinate ⇌ L-arginine + Fumarate | cytosol | 4.3.2.1 | 1221279.3.1104_26.peg or 1221279.3.1678_25.peg | -
ARGSS: Argininosuccinate Synthase | L-aspartate + ATP + L-citrulline → AMP + N(omega)-(L-Arginino)succinate + H+ + Diphosphate | cytosol | 6.3.4.5 | 1221279.3.3398_23.peg | -
ASNS1: Asparagine Synthase (Glutamine-Hydrolysing) | L-aspartate + ATP + L-glutamine + H2O → AMP + L-asparagine + L-glutamate + H+ + Diphosphate | cytosol | 6.3.5.4 | - | -
r0127: L-Asparagine Amidohydrolase / Cyanoamino Acid Metabolism / Nitrogen Metabolism Ec:3.5.1.1 Ec:3.5.1.38 | L-asparagine + H2O → L-aspartate + Ammonium | cytosol | 3.5.1.38 | 1221279.3.1352_15.peg or 1221279.3.689_15.peg | -
ASPT: L-aspartase | L-aspartate → Fumarate + Ammonium | cytosol | 4.3.1.1 | B776_RS0104540 | -
ASPTA: Aspartate Transaminase | 2-Oxoglutarate + L-aspartate ⇌ L-glutamate + Oxaloacetate | cytosol | 2.6.1.1 | 1221279.3.1063.peg or 1221279.3.1601.peg or 1221279.3.3200.peg or 1221279.3.3481.peg or 1221279.3.654.peg or 1221279.3.966.peg or 1221279.3.982.peg | -